Alternate Carbon source in an organism or community that the file does not name
Subsystem of 123 (SBRG/bigg_models), a genome-scale metabolic model of an organism or community that the file does not name. It holds 4 reactions and 6 genes.

1. Raffinose hydrolase, EC 3.2.1.26
   H2O + Raffinose => D-Fructose + Melibiose  (periplasm)
   Genes: EC55989_2656

2. D Galactosamine transport via PEPPyr  periplasm
   Phosphoenolpyruvate [cytosol] + D Galactosamine [periplasm] => Pyruvate [cytosol] + D Galactosamine 6 phosphate [cytosol]
   Genes: EC55989_3554 and EC55989_3558 and EC55989_3559 and EC55989_3560

3. N Acetyl D Galactosamine 6 phosphate isomerase, EC 3.5.99, 5.3.1.-
   H2O + D Galactosamine 6 phosphate => D Tagatose 6 phosphate + Ammonium  (cytosol)
   Genes: EC55989_3561

4. D Galactosamine 6 phosphate isomerase
   N Acetyl D galactosamine 6 phosphate + H2O => Ammonium + D Galactosamine 6 phosphate  (cytosol)
   Genes: EC55989_3561

Genes: EC55989_3561, EC55989_2656, EC55989_3554, EC55989_3558, EC55989_3559, EC55989_3560